# Aminobenzoate degradation - Streptomyces sp. CCM_MD2014
KEGG pathway strd00627
Organism: Streptomyces sp. CCM_MD2014 (Prokaryotes > Bacteria > Actinomycetota > Streptomyces)
Genes are placed on KEGG's reference pathway by orthology. The organism may not use every step.
Class: Metabolism > Xenobiotics biodegradation and metabolism

Reactions
- Anthraniloyl-CoA => 2-Amino-5-oxocyclohex-1-enecarbonyl-CoA. Anthraniloyl-CoA + Oxygen + 2 NADH + 2 H+ <=> 2-Amino-5-oxocyclohex-1-enecarbonyl-CoA + H2O + 2 NAD+ (R03998, EC 1.14.13.40). Catalysed by anthraniloyl-CoA monooxygenase: NI25_09500.
- Anthraniloyl-CoA => 2-Amino-5-oxocyclohex-1-enecarbonyl-CoA. Anthraniloyl-CoA + Oxygen + 2 NADPH + 2 H+ <=> 2-Amino-5-oxocyclohex-1-enecarbonyl-CoA + H2O + 2 NADP+ (R03999, EC 1.14.13.40). Catalysed by anthraniloyl-CoA monooxygenase: NI25_09500.
- Benzoyl phosphate => Benzoate. Benzoyl phosphate + H2O <=> Benzoate + Orthophosphate (R01421, EC 3.6.1.7). Catalysed by acylphosphatase: NI25_11270.
- 4-Hydroxybenzaldehyde => 4-Hydroxybenzoate. 4-Hydroxybenzaldehyde + NAD+ + H2O <=> 4-Hydroxybenzoate + NADH + H+ (R01293, EC 1.2.1.28). Catalysed by benzaldehyde dehydrogenase (NAD): NI25_35465.
- 4-Hydroxyphenylglyoxylate => 4-Hydroxybenzaldehyde. 4-Hydroxyphenylglyoxylate <=> 4-Hydroxybenzaldehyde + CO2 (R02672, EC 4.1.1.7). Catalysed by benzoylformate decarboxylase: NI25_35470.
- alpha-Oxo-benzeneacetic acid => Benzaldehyde. alpha-Oxo-benzeneacetic acid <=> Benzaldehyde + CO2 (R01764, EC 4.1.1.7). Catalysed by benzoylformate decarboxylase: NI25_35470.
- Benzaldehyde => Benzoate. Benzaldehyde + NAD+ + H2O <=> Benzoate + NADH + H+ (R01419, EC 1.2.1.28). Catalysed by benzaldehyde dehydrogenase (NAD): NI25_35465.
- Phenol => 4-Hydroxybenzoate. 4-Hydroxybenzoate <=> Phenol + CO2 (R01238, EC 4.1.1.61). Catalysed by flavin prenyltransferase: NI25_16420.
- Crotonoyl-CoA => (S)-3-Hydroxybutanoyl-CoA. (S)-3-Hydroxybutanoyl-CoA <=> Crotonoyl-CoA + H2O (R03026, EC 4.2.1.17). Catalysed by enoyl-CoA hydratase: NI25_11930.
- Benzamide => Benzoate. Benzamide + H2O <=> Benzoate + Ammonia (R05590, EC 3.5.1.4). Catalysed by amidase: NI25_06310, NI25_36110, NI25_36415, NI25_03360.
- 2-Pyrone-4,6-dicarboxylate => (1E)-4-Oxobut-1-ene-1,2,4-tricarboxylate. 2-Pyrone-4,6-dicarboxylate + H2O <=> (1E)-4-Oxobut-1-ene-1,2,4-tricarboxylate (R04277, EC 3.1.1.57). Catalysed by 2-pyrone-4,6-dicarboxylate lactonase: NI25_00230.
